CoA synthesis in Helicobacter pylori Hp H 27
Subsystem of AGORA2 Helicobacter pylori Hp H 27, a genome-scale metabolic model of Helicobacter pylori Hp H 27, version 2.01. It holds 11 reactions and 10 genes.
Reactions are grouped by the subsystem they have in other AGORA2 strains.

1. acyl-carrier protein synthase, EC 2.7.8.7
   apoprotein + CoA => acyl carrier protein + H+ + adenosine 3,5-bismonophosphate(4-)  (cytoplasm)
   Genes: AYS45_RS06870
   MetaNetX MNXR81542

2. 3-methyl-2-oxobutanoate hydroxymethyltransferase, EC 2.1.2.11
   3-methyl-2-oxobutanoate + H2O + 5,10-Methylenetetrahydrofolate => 2-Dehydropantoate + 5,6,7,8-Tetrahydrofolate  (cytoplasm)
   Genes: 992040.3.1039.peg
   MetaNetX MNXR3626

3. 2 dehydropantoate 2 reductase, EC 1.1.1.169
   2-Dehydropantoate + H+ + NADPH <=> NADP+ + (R)-Pantoate  (cytoplasm)
   Genes: WP_001207804.1 or AYS45_RS04750
   MetaNetX MNXR1788

4. pantothenate synthase, EC 6.3.2.1
   beta-alanine + ATP + (R)-Pantoate => AMP + H+ + (R)-Pantothenate + Diphosphate  (cytoplasm)
   Genes: 992040.3.221.peg
   MetaNetX MNXR4088

5. Pantothenate Kinase, EC 2.7.1.33
   ATP + (R)-Pantothenate => D-4-Phosphopantothenate + ADP + H+  (cytoplasm)
   Genes: 992040.3.1475_9.peg
   Rhea 16376; KEGG R03018; MetaNetX MNXR103050

6. Phosphopantothenate-Cysteine Ligase, EC 6.3.2.-, 6.3.2.5
   D-4-Phosphopantothenate + ATP + L-cysteine => N-((R)-4-Phosphopantothenoyl)-L-cysteine + AMP + H+ + Diphosphate  (cytoplasm)
   Genes: AYS45_RS07040
   Rhea 25159; KEGG R04230; MetaNetX MNXR103120

7. Phosphopantothenoylcysteine Decarboxylase, EC 4.1.1.36
   N-((R)-4-Phosphopantothenoyl)-L-cysteine + H+ => CO2 + Pantetheine 4-phosphate  (cytoplasm)
   Genes: 992040.3.1455.peg
   Rhea 16796; KEGG R03269; MetaNetX MNXR103098

8. Phosphopantetheine Adenylyltransferase (Ec 2.7.7.3)
   ATP + H+ + Pantetheine 4-phosphate => Dephospho-CoA + Diphosphate  (cytoplasm)
   Genes: 992040.3.74_15.peg
   MetaNetX MNXR4514

9. Dephospho Coenzyme A Kinase, EC 2.7.1.24
   ATP + Dephospho-CoA => ADP + CoA + H+  (cytoplasm)
   Genes: 992040.3.1446_12.peg
   Rhea 18248; KEGG R00130; MetaNetX MNXR97762

10. ATP:Pantothenate 4-Phosphotransferase, EC 2.7.1.33
   ATP + pantetheine <=> ADP + H+ + Pantetheine 4-phosphate  (cytoplasm)
   Genes: 992040.3.1475_9.peg
   MetaNetX MNXR5843

11. (R)-4-Phosphopantothenate:L-Cysteine Ligase Ec:6.3.2.5
   D-4-Phosphopantothenate + CTP + L-cysteine => N-((R)-4-Phosphopantothenoyl)-L-cysteine + CMP + H+ + Diphosphate  (cytoplasm)
   Genes: 992040.3.1455.peg
   MetaNetX MNXR4400

Genes: AYS45_RS06870, 992040.3.1446_12.peg, WP_001207804.1, AYS45_RS04750, 992040.3.1039.peg, 992040.3.221.peg, 992040.3.1475_9.peg, 992040.3.1455.peg, AYS45_RS07040, 992040.3.74_15.peg